Carbon fixation in photosynthetic organisms in Clostridioides difficile R20291
Subsystem of Clostridium difficile R20291 (csbl/Jenior_CdifficileGENRE_2021), a genome-scale metabolic model of Clostridioides difficile R20291. It holds 3 reactions and 7 genes.
The model file names no subsystems; reactions are grouped by the subsystem or pathway that their identifiers have in BiGG, VMH, KEGG or MetaCyc, so a group may be only a fragment of its pathway.

- Sedoheptulose 1,7-bisphosphate ⇌ Glycerone-phosphate + D-Erythrose4-phosphate in the cytosol. Sedoheptulose 1,7-bisphosphate D-glyceraldehyde-3-phosphate-lyase (EC 4.1.2.-, 4.1.2.13), encoded by 645463.3.peg.398.
- D-fructose-6-phosphate + Glyceraldehyde3-phosphate ⇌ D-Xylulose5-phosphate + D-Erythrose4-phosphate in the cytosol. D-Fructose 6-phosphate:D-glyceraldehyde-3-phosphate glycolaldehyde transferase (EC 2.2.1.1), encoded by (645463.3.peg.3499 or 645463.3.peg.2359) and (645463.3.peg.2358 or 645463.3.peg.3498).
- H2O + Sedoheptulose 1,7-bisphosphate → Phosphate + Sedoheptulose7-phosphate in the cytosol. Sedoheptulose 1,7-bisphosphate 1-phosphohydrolase (EC 3.1.3.11, 3.1.3.37), encoded by 645463.3.peg.2246 or 645463.3.peg.721.